One subsystem of scoGEM, a genome-scale metabolic model of Streptomyces coelicolor A3(2): 1 reaction and 1 gene.
The model file names no subsystems; reactions are grouped by the subsystem or pathway that their identifiers have in BiGG, VMH, KEGG or MetaCyc, so a group may be only a fragment of its pathway.

1. CEPHALOSPORIN-C-DEACETYLASE-RXN, EC 3.1.1.41
   cephalosporin-C + H2O → Acetate + deacetylcephalosporin-C + H+  (cytoplasm)
   Genes: SCO7057

Subsystem: Penicillin and cephalosporin biosynthesis